486.36 (emmamglass/PATHGENN): genome-scale metabolic model of Neisseria lactamica
File 486.36.sbml in the GitHub repository emmamglass/PATHGENN.

The model has 956 reactions, 1068 metabolites and 646 genes. Metabolites by compartment: cytosol 1029, extracellular 39.
The model file names no subsystems; reactions are grouped by the subsystem or pathway that their identifiers have in BiGG, VMH, KEGG or MetaCyc, so a group may be only a fragment of its pathway.

Subsystems (reactions, genes):
- Reactions with no subsystem: 84, 76
- Purine metabolism: 68, 63
- Exchange and demand reactions: 49, 0
- Pyrimidine metabolism: 46, 40
- Fatty acid biosynthesis: 39, 20
- Transport: 35, 0
- Cysteine and methionine metabolism: 23, 35
- Arginine and proline metabolism: 22, 20
- Glycolysis / Gluconeogenesis: 21, 29
- Lipopolysaccharide biosynthesis: 20, 25
- Metabolism of xenobiotics by cytochrome P450: 20, 5
- Glycine, serine and threonine metabolism: 19, 25
- Alanine, aspartate and glutamate metabolism: 18, 22
- Ubiquinone and other terpenoid-quinone biosynthesis: 18, 19
- Phenylalanine, tyrosine and tryptophan biosynthesis: 18, 22
- Glycerophospholipid metabolism: 18, 13
- Porphyrin and chlorophyll metabolism: 17, 22
- Valine, leucine and isoleucine biosynthesis: 17, 12
- Folate biosynthesis: 16, 15
- Pentose phosphate pathway: 15, 14
- One carbon pool by folate: 15, 13
- Tyrosine metabolism: 14, 8
- Nicotinate and nicotinamide metabolism: 13, 19
- Valine, leucine and isoleucine degradation: 12, 6
- Pantothenate and CoA biosynthesis: 12, 13
- Pyruvate metabolism: 11, 13
- Citrate cycle (TCA cycle): 11, 16
- Terpenoid backbone biosynthesis: 11, 10
- Histidine metabolism: 10, 13
- Amino sugar and nucleotide sugar metabolism: 10, 9
- Riboflavin metabolism: 9, 8
- Vitamin B6 metabolism: 9, 7
- Lysine biosynthesis: 9, 15
- Tryptophan metabolism: 9, 6
- Thiamine metabolism: 9, 9
- Glyoxylate and dicarboxylate metabolism: 8, 18
- Nitrogen metabolism: 8, 11
- Methane metabolism: 7, 10
- Phenylalanine metabolism: 7, 11
- Drug metabolism - cytochrome P450: 7, 6
- Fatty acid elongation: 7, 1
- Biotin metabolism: 6, 6
- Fatty Acid Degradation: 6, 6
- Peptidoglycan biosynthesis: 6, 9
- Starch and sucrose metabolism: 6, 5
- Drug metabolism - other enzymes: 6, 5
- Streptomycin biosynthesis: 6, 8
- Glutathione metabolism: 6, 7
- Glucosinolate biosynthesis: 6, 1
- Selenocompound metabolism: 5, 18
- Fructose and mannose metabolism: 5, 6
- Sulfur metabolism: 5, 5
- Chlorocyclohexane and chlorobenzene degradation: 5, 2
- beta-Alanine metabolism: 4, 4
- Toluene degradation: 4, 3
- Biosynthesis of ansamycins: 3, 3
- Phenylpropanoid biosynthesis: 3, 2
- fatty acid beta-oxidation II (peroxisome): 3, 2
- Propanoate metabolism: 3, 4
- D-Glutamine and D-glutamate metabolism: 3, 4
- Sphingolipid metabolism: 3, 3
- Carotenoid biosynthesis: 3, 2
- Galactose metabolism: 3, 3
- Butanoate metabolism: 3, 2
- Monoterpenoid biosynthesis: 3, 1
- Nitrotoluene degradation: 3, 1
- Ether lipid metabolism: 2, 1
- Taurine and hypotaurine metabolism: 2, 3
- Aminobenzoate degradation: 2, 2
- Chloroalkane and chloroalkene degradation: 2, 5
- Naphthalene degradation: 2, 3
- D-Alanine metabolism: 2, 3
- molybdenum cofactor biosynthesis: 2, 4
- Fluorobenzoate degradation: 2, 2
- Glycerolipid metabolism: 2, 3
- Aminoacyl-tRNA biosynthesis: 2, 3
- Carbon fixation in photosynthetic organisms: 2, 2
- Inositol phosphate metabolism: 2, 2
- Pentose and glucuronate interconversions: 2, 2
- Biosynthesis of unsaturated fatty acids: 1, 3
- Kdo transfer to lipid IVA III (Chlamydia): 1, 3
- C5-Branched dibasic acid metabolism: 1, 2
- Benzoate degradation: 1, 1
- Xylene degradation: 1, 1
- Lysine degradation: 1, 1
- pyruvate fermentation to acetate and lactate I: 1, 5
- superpathway of cytosolic glycolysis (plants), pyruvate dehydrogenase and TCA cycle: 1, 5
- Lipoic acid metabolism: 1, 1
- Retinol metabolism: 1, 3
- N-Glycan biosynthesis: 1, 1
- Glycosphingolipid biosynthesis - ganglio series: 1, 1
- Steroid hormone biosynthesis: 1, 1
- Limonene and pinene degradation: 1, 1
- cyanate degradation: 1, 1
- superpathway of seleno-compound metabolism: 1, 2
- Biosynthesis of type II polyketide backbone: 1, 1
- lactose degradation II: 1, 1
- Styrene degradation: 1, 1
- Butirosin and neomycin biosynthesis: 1, 2
- glycerol degradation V: 1, 1
- superpathway of (Kdo)2-lipid A biosynthesis: 1, 1
- unsaturated, even numbered fatty acid beta-oxidation: 1, 1
- enterobacterial common antigen biosynthesis: 1, 1
- thiazole component of thiamine diphosphate biosynthesis IV: 1, 0
- iron reduction and absorption: 1, 0
- thiazole biosynthesis III (eukaryotes): 1, 0
- superpathway of fatty acid biosynthesis initiation (E. coli): 1, 0
- Carbon fixation pathways in prokaryotes: 1, 0
- L-proline biosynthesis II (from arginine): 1, 0

Biomass reaction Biomass Reaction: 0.4 Protein biosynthesis + 0.15 RNA transcription + 0.05 DNA replication + 0.05 Lipid + 0.2 Cofactor Pool + 20 H2O + 20 ATP => Biomass + 20 ADP + 20 Phosphate